ROS detoxification in Staphylococcus aureus M0586
Subsystem of AGORA2 Staphylococcus aureus M0586, a genome-scale metabolic model of Staphylococcus aureus M0586, version 2.01. It holds 3 reactions and 8 genes.

1. Superoxide Dismutase, EC 1.15.1.1
   2 proton + 2 superoxide → Hydrogen peroxide + O2  (cytosol)
   Genes: (UIO_RS15285 or UIO_RS08080) or (UIO_RS15285 or UIO_RS08080)
   KEGG R00275; MetaNetX MNXR104498

2. hydrogen peroxide reductase (thioredoxin), EC 1.11.1.7
   Hydrogen peroxide + Reduced thioredoxin → 2 Water + Oxidized thioredoxin  (cytosol)
   Genes: UIO_RS11320 or UIO_RS11350 or UIO_RS17290 or UIO_RS06605 or UIO_RS12745
   MetaNetX MNXR84323

3. Hydrogen-Peroxide:Hydrogen-Peroxide Oxidoreductase Ec:1.11.1.6
   2 Hydrogen peroxide → 2 Water + O2  (cytosol)
   Genes: UIO_RS13980
   MetaNetX MNXR1045

Genes: UIO_RS15285, UIO_RS08080, UIO_RS11320, UIO_RS11350, UIO_RS17290, UIO_RS06605, UIO_RS12745, UIO_RS13980